Organism: Homo sapiens
Category: Metabolite Pathway / Metabolic

## Summary
A triglyceride (TG, triacylglycerol, TAG, or triacylglyceride) is an ester derived from glycerol and three fatty acids. Triglycerides are the main constituents of body fat in humans and other animals, as well as vegetable fat. They are also present in the blood to enable the bidirectional transference of adipose fat and blood glucose from the liver, and are a major component of human skin oils. (Wikipedia) De novo biosynthesis of triglycerides is also known as the phosphatidic acid pathway, and it is mainly associated with the liver and adipose tissue. All membrane-localized enzymes are coloured dark green in the image. First, dihydroxyacetone phosphate (or glycerone phosphate) from glycolysis is used by the cytosolic enzyme glycerol-3-phosphate dehydrogenase [NAD(+)] to synthesize sn-glycerol 3-phosphate. Second, the mitochondrial outer membrane enzyme glycerol-3-phosphate acyltransferase esterifies an acyl-group to the sn-1 position of sn-glycerol 3-phosphate to form 1-acyl-sn-glycerol 3-phosphate (lysophosphatidic acid or LPA). The next three steps are localized to the endoplasmic reticulum membrane. The enzyme 1-acyl-sn-glycerol-3-phosphate acyltransferase converts LPA into phosphatidic acid (1,2-diacyl-sn-glycerol 3-phosphate) by esterifying an acyl-group to the sn-2 position of the glycerol backbone. Next, magnesium-dependent phosphatidate phosphatase catalyzes the conversion of phosphatidic acid into diacylglycerol. Last, the enzyme diacylglycerol O-acyltransferase synthesizes triacylglycerol from diacylglycerol and a fatty acyl-CoA.

## Reactions
1. NADH + Dihydroxyacetone phosphate + Hydrogen Ion => NAD + Glycerol 3-phosphate; enzyme: Glycerol-3-phosphate dehydrogenase [NAD(+)], cytoplasmic (GPD1)
2. Anteisopentacosanoyl-CoA + Glycerol 3-phosphate => Coenzyme A + LPA(a-25:0/0:0); enzyme: Glycerol-3-phosphate acyltransferase 1, mitochondrial (GPAM)
3. LPA(a-25:0/0:0) + Palmityl-CoA => Coenzyme A + PA(a-25:0/16:0); enzyme: 1-acyl-sn-glycerol-3-phosphate acyltransferase alpha (AGPAT1)
4. PA(a-25:0/16:0) + Water => DG(a-25:0/16:0/0:0) + Phosphate; enzyme: Phosphatidate phosphatase LPIN1 (LPIN1)
5. DG(a-25:0/16:0/0:0) + Isotetradecanoyl-CoA => Coenzyme A + TG(a-25:0/16:0/i-14:0); enzyme: Diacylglycerol O-acyltransferase 1 (DGAT1)

## Linked pathways
Glycolysis via Dihydroxyacetone phosphate

## Proteins
Glycerol-3-phosphate acyltransferase 1, mitochondrial (GPAM, Q9HCL2); Glycerol-3-phosphate dehydrogenase [NAD(+)], cytoplasmic (GPD1, P21695); 1-acyl-sn-glycerol-3-phosphate acyltransferase alpha (AGPAT1, Q99943); Diacylglycerol O-acyltransferase 1 (DGAT1, O75907); Phosphatidate phosphatase LPIN1 (LPIN1, Q14693)

## Metabolites
Anteisopentacosanoyl-CoA; Coenzyme A; DG(a-25:0/16:0/0:0); Dihydroxyacetone phosphate; Glycerol 3-phosphate; Hydrogen Ion; Isotetradecanoyl-CoA; LPA(a-25:0/0:0); NAD; NADH; PA(a-25:0/16:0); Palmityl-CoA; Phosphate; TG(a-25:0/16:0/i-14:0); Water

## References
PMID 18238778, PMID 21873652, PMID 16214399, PMID 8944226, PMID 24549054, PMID 7772607, PMID 14702039, PMID 17974005

Pathway: De Novo Triacylglycerol Biosynthesis TG(a-25:0/16:0/i-14:0) (SMP0038899, PW039803)